Streptomycin biosynthesis in Streptococcus sp. DD12
Subsystem of 1777880.0 (lanl/friendlyNets), a genome-scale metabolic model of Streptococcus sp. DD12. It holds 6 reactions and 6 genes.
The model file names no subsystems; reactions are grouped by the subsystem or pathway that their identifiers have in BiGG, VMH, KEGG or MetaCyc, so a group may be only a fragment of its pathway.

1. dTTP:alpha-D-glucose-1-phosphate thymidylyltransferase, EC 2.7.7.24
   Glucose-1-phosphate + TTP → PPi + dTDPglucose  (cytosol)
   Genes: WP_066913886.1

2. dTDPglucose 4,6-hydro-lyase, EC 4.2.1.46
   dTDPglucose → H2O + dTDP-4-oxo-6-deoxy-D-glucose  (cytosol)
   Genes: WP_066913891.1

3. dTDP-4-dehydro-6-deoxy-D-glucose 3,5-epimerase, EC 5.1.3.13
   dTDP-4-oxo-6-deoxy-D-glucose ⇌ dTDP-4-oxo-L-rhamnose  (cytosol)
   Genes: WP_066913889.1

4. dTDP-6-deoxy-L-mannose:NADP+ 4-oxidoreductase, EC 1.1.1.133
   dTDP-rhamnose + NADP ⇌ NADPH + H+ + dTDP-4-oxo-L-rhamnose  (cytosol)
   Genes: WP_066913770.1

5. 1D-myo-Inositol 3-phosphate phosphohydrolase, EC 3.1.3.25
   Inositol 3-phosphate + H2O → Phosphate + L-Inositol  (cytosol)
   Genes: WP_066916172.1

6. ATP:D-glucose 6-phosphotransferase, EC 2.7.1.1, 2.7.1.2
   ATP + D-Glucose → ADP + H+ + D-glucose-6-phosphate  (cytosol)
   Genes: WP_066914044.1

Genes: WP_066913889.1, WP_066913891.1, WP_066913886.1, WP_066916172.1, WP_066914044.1, WP_066913770.1